Path2Models BMID000000140891: Glycerophospholipid metabolism
Organism: Akkermansia muciniphila (strain ATCC BAA-835)
15 reactions and 19 genes.
The model assigns no subsystems; reactions are grouped by the KEGG pathway of their KEGG reaction, so a group may be only a fragment of its pathway. Arrows are two-way because the pipeline did not curate directions.

1. CDP-diacylglycerol:L-serine 3-phosphatidyltransferase, EC 2.7.8.8
   H(+) + CMP + 3-sn-phosphatidyl-L-serine ⇌ a CDP-diacylglycerol + L-serine  (intracellular)
   Genes: Amuc_1384 or MetaCyc_GHZ7_1426_MONOMER

2. CTP:phosphatidate cytidyltransferase, EC 2.7.7.41
   H(+) + diphosphate(3-) + a CDP-diacylglycerol ⇌ H(+) + a 1,2-diacylglycerol-3-phosphate + CTP(3-)  (intracellular)
   Genes: Amuc_1632 or MetaCyc_GHZ7_1681_MONOMER

3. acyl-CoA:1-acyl-sn-glycerol-3-phosphate 2-O-acyltransferase, EC 2.3.1.51
   a 1,2-diacylglycerol-3-phosphate + CoA ⇌ 1-acyl-sn-glycerol 3-phosphate + acyl-CoA  (intracellular)
   Genes: Amuc_0595

4. acyl-CoA:sn-glycerol-3-phosphate 1-O-acyltransferase, EC 2.3.1.15
   CoA + 1-acyl-sn-glycerol 3-phosphate ⇌ acyl-CoA + sn-glycerol 3-phosphate(2-)  (intracellular)
   Genes: Amuc_0265 or Amuc_0796 or MetaCyc_GHZ7_821_MONOMER

5. sn-Glycerol-3-phosphate:NAD+ 2-oxidoreductase, EC 1.1.1.261, 1.1.1.8, 1.1.1.94
   H(+) + NADH(2-) + glycerone phosphate ⇌ sn-glycerol 3-phosphate(2-) + NAD(+)  (intracellular)
   Genes: Amuc_0795

6. sn-Glycerol-3-phosphate:NADP+ 2-oxidoreductase, EC 1.1.1.261, 1.1.1.94
   H(+) + NADPH + glycerone phosphate ⇌ NADP(+) + sn-glycerol 3-phosphate(2-)  (intracellular)
   Genes: Amuc_0795 or MetaCyc_GHZ7_820_MONOMER

7. CDP-diacylglycerol:sn-glycerol-3-phosphate 3-phosphatidyltransferase, EC 2.7.8.5
   H(+) + CMP + 3-(3-sn-phosphatidyl)-sn-glycerol 1-phosphate ⇌ a CDP-diacylglycerol + sn-glycerol 3-phosphate(2-)  (intracellular)
   Genes: Amuc_0012 or MetaCyc_GHZ7_13_MONOMER

8. CDP-diacylglycerol:phosphatidylglycerol 3-phosphatidyltransferase, EC 2.7.8.-, 2.7.8.5
   H(+) + CMP + a cardiolipin ⇌ a CDP-diacylglycerol + sn-glycerol 3-phosphate(2-)  (intracellular)
   Genes: Amuc_2033 or MetaCyc_GHZ7_2092_MONOMER

9. R07390, EC 2.7.8.-
   alditol + a cardiolipin ⇌ 2 sn-glycerol 3-phosphate(2-)  (intracellular)
   Genes: Amuc_2033 or MetaCyc_GHZ7_2092_MONOMER

10. Phosphatidylglycerophosphate phosphohydrolase, EC 3.1.3.27
   H2O + 3-(3-sn-phosphatidyl)-sn-glycerol 1-phosphate ⇌ sn-glycerol 3-phosphate(2-) + phosphate  (intracellular)

11. ATP:1,2-diacylglycerol 3-phosphotransferase, EC 2.7.1.107
   H(+) + a 1,2-diacylglycerol-3-phosphate + ADP ⇌ ATP + 1,2-diacyl-sn-glycerol  (intracellular)
   Genes: MetaCyc_GHZ7_1692_MONOMER

12. CTP:choline-phosphate cytidylyltransferase, EC 2.7.7.15
   H(+) + choline phosphate + CTP(3-) ⇌ H(+) + diphosphate(3-) + CDP-choline(1-)  (intracellular)
   Genes: Amuc_1747

13. L-1-phosphatidylethanolamine:L-serine phosphatidyltransferase, EC 2.7.8.29
   ethanolamine + 3-sn-phosphatidyl-L-serine ⇌ sn-glycero-3-phosphoethanolamine zwitterion + L-serine  (intracellular)
   Genes: Amuc_1652

14. Phsophatidyl-L-serine carboxy-lyase, EC 4.1.1.65
   H(+) + 3-sn-phosphatidyl-L-serine ⇌ CO(2) + sn-glycero-3-phosphoethanolamine zwitterion  (intracellular)
   Genes: Amuc_1652 or MetaCyc_GHZ7_1701_MONOMER

15. 2-Acyl-sn-glycero-3-phosphoethanolamine O-acyltransferase, EC 2.3.1.40
   2-acyl-sn-glycero-3-phosphoethanolamine + acyl-[acyl-carrier protein] ⇌ sn-glycero-3-phosphoethanolamine zwitterion + holo-[acyl-carrier protein]  (intracellular)
   Genes: Amuc_1720